Organism: Mus musculus
Category: Metabolite Pathway / Metabolic
Propagated by homology from SMP0026289

## Description
A triglyceride (TG, triacylglycerol, TAG, or triacylglyceride) is an ester derived from glycerol and three fatty acids. Triglycerides are the main constituents of body fat in humans and other animals, as well as vegetable fat. They are also present in the blood to enable the bidirectional transference of adipose fat and blood glucose from the liver, and are a major component of human skin oils (Wikipedia). De novo biosynthesis of triglycerides is also known as the phosphatidic acid pathway, and it is mainly associated with the liver and adipose tissue. All membrane-localized enzymes are coloured dark green in the image. First, dihydroxyacetone phosphate (or glycerone phosphate) from glycolysis is used by the cytosolic enzyme glycerol-3-phosphate dehydrogenase [NAD(+)] to synthesize sn-glycerol 3-phosphate. Second, the mitochondrial outer membrane enzyme glycerol-3-phosphate acyltransferase esterifies an acyl-group to the sn-1 position of sn-glycerol 3-phosphate to form 1-acyl-sn-glycerol 3-phosphate (lysophosphatidic acid or LPA). The next three steps are localized to the endoplasmic reticulum membrane. The enzyme 1-acyl-sn-glycerol-3-phosphate acyltransferase converts LPA into phosphatidic acid (1,2-diacyl-sn-glycerol 3-phosphate) by esterifying an acyl-group to the sn-2 position of the glycerol backbone. Next, magnesium-dependent phosphatidate phosphatase catalyzes the conversion of phosphatidic acid into diacylglycerol. Last, the enzyme diacylglycerol O-acyltransferase synthesizes triacylglycerol from diacylglycerol and a fatty acyl-CoA.

## Proteins
Diacylglycerol O-acyltransferase 1 (Dgat1, Q9Z2A7); Glycerol-3-phosphate acyltransferase 1, mitochondrial (Gpam, Q61586); Phosphatidate phosphatase LPIN1 (Lpin1, Q91ZP3); 1-acyl-sn-glycerol-3-phosphate acyltransferase beta (Agpat2, Q8K3K7); Glycerol-3-phosphate dehydrogenase [NAD(+)], cytoplasmic (Gpd1, P13707)

## Metabolites
Coenzyme A; DG(20:0/10:0/0:0); Decanoyl-CoA; Dihydroxyacetone phosphate; Eicosanoyl-CoA; Glycerol 3-phosphate; Hydrogen Ion; LPA(20:0/0:0); NAD; NADH; PA(20:0/10:0); Phosphate; TG(20:0/10:0/10:0); Water

## Steps
1. NADH + Dihydroxyacetone phosphate + Hydrogen Ion => NAD + Glycerol 3-phosphate; catalyst: Glycerol-3-phosphate dehydrogenase [NAD(+)], cytoplasmic (Gpd1)
2. Eicosanoyl-CoA + Glycerol 3-phosphate => Coenzyme A + LPA(20:0/0:0); catalyst: Glycerol-3-phosphate acyltransferase 1, mitochondrial (Gpam)
3. Transport: LPA(20:0/0:0) [Mitochondrial Outer Membrane] => LPA(20:0/0:0) [Endoplasmic Reticulum Membrane]
4. LPA(20:0/0:0) + Decanoyl-CoA => Coenzyme A + PA(20:0/10:0); catalyst: 1-acyl-sn-glycerol-3-phosphate acyltransferase beta (Agpat2)
5. Water + PA(20:0/10:0) => DG(20:0/10:0/0:0) + Phosphate; catalyst: Phosphatidate phosphatase LPIN1 (Lpin1)
6. DG(20:0/10:0/0:0) + Decanoyl-CoA => Coenzyme A + TG(20:0/10:0/10:0); catalyst: Diacylglycerol O-acyltransferase 1 (Dgat1)

## Linked pathways
Glycolysis via Dihydroxyacetone phosphate

## References
PMID 8944226, PMID 3027100, PMID 3755721, PMID 3015943, PMID 11792863, PMID 11138012, PMID 16141072

Pathway: De Novo Triacylglycerol Biosynthesis TG(20:0/10:0/10:0) (SMP0101029, PW102069)